Reduced_model_CF_ZeLa_P8_Bio148 (LewisLabUCSD/iCHO3K): genome-scale metabolic model of an organism or community that the file does not name
File Reduced_model_CF_ZeLa_P8_Bio148.mat in the GitHub repository LewisLabUCSD/iCHO3K.

The model has 4735 reactions, 3130 metabolites and 2317 genes. Metabolites by compartment: cytosol 1032, mitochondrion 671, endoplasmic reticulum 380, peroxisome 331, extracellular space 266, lysosome 211, Golgi apparatus 180, nucleus 58, mitochondrial intermembrane space 1.

Subsystems (reactions, genes):
- FATTY ACID METABOLISM: 1278, 122
- TRANSPORT, EXTRACELLULAR: 876, 207
- TRANSPORT, MITOCHONDRIAL: 283, 64
- CHOLESTEROL METABOLISM: 181, 33
- NUCLEOTIDE METABOLISM: 161, 160
- TRANSPORT, ENDOPLASMIC RETICULAR: 108, 32
- UNASSIGNED: 105, 526
- EXTRACELLULAR EXCHANGE: 102, 0
- KERATAN SULFATE METABOLISM: 75, 12
- N-GLYCAN METABOLISM: 73, 66
- GLYCEROPHOSPHOLIPID METABOLISM: 73, 118
- EXCHANGE/DEMAND/SINK: 65, 30
- TRANSPORT, PEROXISOMAL: 62, 28
- TRANSPORT, LYSOSOMAL: 60, 36
- KERATAN SULFATE SYNTHESIS: 59, 23
- BILE ACID SYNTHESIS: 55, 43
- INOSITOL PHOSPHATE METABOLISM: 50, 103
- SPHINGOLIPID METABOLISM: 47, 98
- CHONDROITIN SULFATE DEGRADATION: 44, 13
- CHONDROITIN SYNTHESIS: 44, 40
- EICOSANOID METABOLISM: 42, 36
- GLYCOLYSIS/GLUCONEOGENESIS: 41, 87
- FOLATE METABOLISM: 37, 11
- PURINE METABOLISM: 35, 29
- GLYCOSPHINGOLIPID METABOLISM: 35, 45
- TRANSPORT, GOLGI APPARATUS: 33, 25
- VALINE, LEUCINE, AND ISOLEUCINE METABOLISM: 31, 39
- TRYPTOPHAN METABOLISM: 30, 36
- PENTOSE PHOSPHATE PATHWAY: 28, 29
- NAD METABOLISM: 28, 47
- PYRIMIDINE METABOLISM: 28, 31
- ARGININE AND PROLINE METABOLISM: 27, 25
- TRANSPORT, NUCLEAR: 27, 2
- HEPARAN SULFATE DEGRADATION: 27, 8
- PHOSPHATIDYLINOSITOL PHOSPHATE METABOLISM: 23, 25
- METHIONINE AND CYSTEINE METABOLISM: 22, 27
- AMINOSUGAR METABOLISM: 21, 18
- PYRUVATE METABOLISM: 21, 32
- CITRIC ACID CYCLE: 19, 27
- UBIQUINONE AND OTHER TERPENOID-QUINONE SYNTHESIS: 19, 7
- FRUCTOSE AND MANNOSE METABOLISM: 19, 25
- COA METABOLISM: 19, 13
- TYROSINE METABOLISM: 18, 32
- GLUTATHIONE METABOLISM: 17, 20
- UREA CYCLE: 16, 23
- GLYCINE, SERINE, ALANINE AND THREONINE METABOLISM: 14, 17
- TETRAHYDROBIOPTERIN METABOLISM: 14, 6
- PORPHYRIN METABOLISM: 13, 14
- ARACHIDONIC ACID METABOLISM: 11, 15
- PHENYLALANINE METABOLISM: 10, 28
- VITAMIN B6 METABOLISM: 10, 5
- GALACTOSE METABOLISM: 10, 17
- GLUTAMATE METABOLISM: 9, 13
- O-GLYCAN SYNTHESIS: 9, 28
- PROTEIN ASSEMBLY: 9, 19
- STARCH AND SUCROSE METABOLISM: 9, 9
- GLYCEROLIPID METABOLISM: 9, 20
- PROPANOATE METABOLISM: 9, 17
- LYSINE METABOLISM: 8, 9
- ALANINE AND ASPARTATE METABOLISM: 7, 7
- BETA-ALANINE METABOLISM: 7, 17
- STEROID METABOLISM: 7, 14
- BIOMASS: 6, 60
- SQUALENE AND CHOLESTEROL SYNTHESIS: 6, 7
- BLOOD GROUP SYNTHESIS: 6, 13
- C5-BRANCHED DIBASIC ACID METABOLISM: 6, 4
- GLYOXYLATE AND DICARBOXYLATE METABOLISM: 5, 7
- VITAMIN B2 METABOLISM: 5, 5
- HYALURONAN METABOLISM: 5, 9
- GLYCOSYLPHOSPHATIDYLINOSITOL-ANCHOR BIOSYNTHESIS: 5, 5
- INTRACELLULAR SOURCE/SINK: 5, 0
- OXIDATIVE PHOSPHORYLATION: 4, 43
- VITAMIN A METABOLISM: 4, 4
- BUTANOATE METABOLISM: 4, 9
- TAURINE AND HYPOTAURINE METABOLISM: 4, 5
- R GROUP SYNTHESIS: 4, 0
- PROTEIN MODIFICATION: 3, 199
- NUCLEOTIDE SALVAGE PATHWAY: 3, 2
- CARNITINE SHUTTLE: 3, 2
- D-ALANINE METABOLISM: 3, 3
- ROS DETOXIFICATION: 3, 2
- PENTOSE AND GLUCURONATE INTERCONVERSIONS: 2, 2
- GLYCAN AND GLYCOSAMINOGLYCAN METABOLISM: 2, 4
- THIAMINE METABOLISM: 2, 1
- ASCORBATE AND ALDARATE METABOLISM: 2, 3
- ANDROGEN AND ESTROGEN SYNTHESIS AND METABOLISM: 2, 7
- SELENOAMINO ACID METABOLISM: 2, 1
- CYTOCHROME METABOLISM: 2, 9
- PROTEIN DEGRADATION: 2, 0
- INTRACELLULAR DEMAND: 2, 0
- METHIONINE METABOLISM: 1, 3
- AMINO ACID DERIVATIVE: 1, 3
- CYSTEINE METABOLISM: 1, 1
- FATTY ACID OXIDATION: 1, 3